# Base excision repair - Methylobacterium sp. XJLW
KEGG pathway metx03410
Organism: Methylobacterium sp. XJLW (Prokaryotes > Bacteria > Alphaproteobacteria > Methylobacterium)
Genes are placed on KEGG's reference pathway by orthology. The organism may not use every step.
Only part of this genome's gene assignments is listed here.
Class: Genetic Information Processing > Replication and repair

Base excision repair (BER) is the predominant DNA damage repair pathway for the processing of small base lesions, derived from oxidation and alkylation damages. BER is normally defined as DNA repair initiated by lesion-specific DNA glycosylases and completed by either of the two sub-pathways: short-patch BER where only one nucleotide is replaced and long-patch BER where 2-13 nucleotides are replaced. Each sub-pathway of BER relies on the formation of protein complexes that assemble at the site of the DNA lesion and facilitate repair in a coordinated fashion. This process of complex formation appears to provide an increase in specificity and efficiency to the BER pathway, thereby facilitating the maintenance of genome integrity by preventing the accumulation of highly toxic repair intermediates.

Genes:
  A3862_02185: DNA ligase (NAD(+)) LigA [K01972; EC 6.5.1.2]
  A3862_26955: A/G-specific adenine glycosylase [K03575; EC 3.2.2.31]
  A3862_26880: uracil-DNA glycosylase [K03648; EC 3.2.2.27]
  A3862_17800: single-stranded-DNA-specific exonuclease RecJ [K07462; EC 3.1.-.-]
